Pathway: Metabolic pathways - Streptomyces argyrophylli (part 3 of 9)
KEGG pathway sarg01100
Organism: Streptomyces argyrophylli (Prokaryotes > Bacteria > Actinomycetota > Streptomyces)
Derived from the reference map by orthology, which does not show that the pathway is active here.

Biotin biosynthesis, pimeloyl-ACP/CoA => biotin (module M00123, complete in this genome)
5) Dethiobiotin <=> Biotin. Dethiobiotin + Sulfur donor + 2 S-Adenosyl-L-methionine + 2 e- + 2 H+ <=> Biotin + 2 L-Methionine + 2 5'-Deoxyadenosine (R01078, EC 2.8.1.6). Catalysed by biotin synthase: bioB (HKX69_30125).

Deferoxamine biosynthesis, lysine => deferoxamine E/B (module M01053, complete in this genome)
1) L-Lysine <=> Cadaverine. L-Lysine <=> Cadaverine + CO2 (R00462, EC 4.1.1.18). Catalysed by lysine decarboxylase: desA (HKX69_21855).
2) Cadaverine <=> N-Hydroxycadaverine. Cadaverine + FADH2 + Oxygen <=> N-Hydroxycadaverine + FAD + H2O (R13598, EC 1.14.13.-). Catalysed by putrescine/cadaverine/1,3-diaminopropane N-hydroxylase: HKX69_21850, HKX69_25890.
3) N-Hydroxycadaverine <=> N1-Hydroxy-N1-succinylcadaverine. N-Hydroxycadaverine + Succinyl-CoA <=> N1-Hydroxy-N1-succinylcadaverine + CoA (R13599, EC 2.3.1.-). Catalysed by hydroxycadaverine acyltransferase: HKX69_21845.
4) N1-Hydroxy-N1-succinylcadaverine <=> Desferrioxamine G1. 3 N1-Hydroxy-N1-succinylcadaverine + ATP <=> Desferrioxamine G1 + Diphosphate + AMP + H2O (R13601, EC 6.3.2.-). Catalysed by desferrioxamine E synthetase: HKX69_21840.
5) Desferrioxamine G1 <=> Desferrioxamine E. Desferrioxamine G1 + ATP <=> Desferrioxamine E + Diphosphate + AMP (R13602, EC 2.3.1.-). Catalysed by desferrioxamine E synthetase: HKX69_21840.
6) From the product of step 2: N-Hydroxycadaverine <=> N-Hydroxy-N-acetylcadaverine. N-Hydroxycadaverine + Acetyl-CoA <=> N-Hydroxy-N-acetylcadaverine + CoA (R13600). Catalysed by hydroxycadaverine acyltransferase: HKX69_21845.
7) N-Hydroxy-N-acetylcadaverine + N1-Hydroxy-N1-succinylcadaverine <=> Deferoxamine. Reaction R13603. No gene is listed for this step.

GABA (gamma-Aminobutyrate) shunt (module M00027, complete in this genome)
1) L-Glutamate <=> 4-Aminobutanoate. L-Glutamate <=> 4-Aminobutanoate + CO2 (R00261, EC 4.1.1.15). Catalysed by glutamate decarboxylase: HKX69_15420.
2) 4-Aminobutanoate <=> Succinate semialdehyde. 4-Aminobutanoate + 2-Oxoglutarate <=> Succinate semialdehyde + L-Glutamate (R01648, EC 2.6.1.19). Catalysed by 4-aminobutyrate aminotransferase: HKX69_06095; 4-aminobutyrate aminotransferase / (S)-3-amino-2-methylpropionate transaminase / 5-aminovalerate transaminase: gabT (HKX69_09270).
3) Succinate semialdehyde <=> Succinate. Succinate semialdehyde + NAD+ + H2O <=> Succinate + NADH + H+ (R00713, EC 1.2.1.16). Catalysed by succinate-semialdehyde dehydrogenase / glutarate-semialdehyde dehydrogenase: HKX69_13655, HKX69_30305. Alternatively: Succinate semialdehyde + NADP+ + H2O <=> Succinate + NADPH + H+ (R00714, EC 1.2.1.16, 1.2.1.79). Catalysed by succinate-semialdehyde dehydrogenase / glutarate-semialdehyde dehydrogenase: HKX69_13655, HKX69_30305.

Methionine degradation (module M00035, complete in this genome)
1) L-Methionine <=> S-Adenosyl-L-methionine. Orthophosphate + Diphosphate + S-Adenosyl-L-methionine <=> ATP + L-Methionine + H2O (R00177, EC 2.5.1.6). Catalysed by S-adenosylmethionine synthetase: HKX69_28880, HKX69_34145.
2) S-Adenosyl-L-methionine <=> S-Adenosyl-L-homocysteine. S-Adenosyl-L-methionine + DNA cytosine <=> S-Adenosyl-L-homocysteine + 5-Methylcytosine in DNA (R04858, EC 2.1.1.37). Catalysed by DNA (cytosine-5)-methyltransferase 1: dcm (HKX69_21505).
3) S-Adenosyl-L-homocysteine <=> L-Homocysteine. S-Adenosyl-L-homocysteine + H2O <=> Adenosine + L-Homocysteine (R00192, EC 3.13.2.1). Catalysed by adenosylhomocysteinase: HKX69_20765.
4) L-Serine + L-Homocysteine <=> L-Cystathionine. L-Serine + L-Homocysteine <=> L-Cystathionine + H2O (R01290, EC 4.2.1.22). Catalysed by cystathionine beta-synthase: HKX69_20455.

Adenine ribonucleotide biosynthesis, IMP => ADP,ATP (module M00049, complete in this genome)
1) IMP <=> N6-(1,2-Dicarboxyethyl)-AMP. GTP + IMP + L-Aspartate <=> GDP + Orthophosphate + N6-(1,2-Dicarboxyethyl)-AMP (R01135, EC 6.3.4.4). Catalysed by adenylosuccinate synthase: HKX69_16155.
2) N6-(1,2-Dicarboxyethyl)-AMP <=> AMP. N6-(1,2-Dicarboxyethyl)-AMP <=> Fumarate + AMP (R01083, EC 4.3.2.2). Catalysed by adenylosuccinate lyase: HKX69_29890.
3) AMP <=> ADP. ATP + AMP <=> 2 ADP (R00127, EC 2.7.4.3). Catalysed by adenylate kinase: HKX69_13935.
4) ADP <=> ATP. ATP + NDP <=> ADP + Nucleoside triphosphate (R00331, EC 2.7.4.6). Catalysed by nucleoside-diphosphate kinase: ndk.

Assimilatory sulfate reduction, sulfate => H2S (module M00176, complete in this genome)
1) Sulfate <=> Adenylyl sulfate. ATP + Sulfate <=> Diphosphate + Adenylyl sulfate (R00529, EC 2.7.7.4). Catalysed by sulfate adenylyltransferase subunit 1: HKX69_07150; sulfate adenylyltransferase subunit 2: cysD (HKX69_07145).
2) Adenylyl sulfate <=> 3'-Phosphoadenylyl sulfate. ATP + Adenylyl sulfate <=> ADP + 3'-Phosphoadenylyl sulfate (R00509, EC 2.7.1.25). Catalysed by adenylylsulfate kinase: cysC (HKX69_07140).
3) 3'-Phosphoadenylyl sulfate <=> Sulfite. Thioredoxin + 3'-Phosphoadenylyl sulfate <=> Thioredoxin disulfide + Sulfite + Adenosine 3',5'-bisphosphate (R02021, EC 1.8.4.8). Catalysed by phosphoadenosine phosphosulfate reductase: HKX69_07135.
4) Sulfite <=> Hydrogen sulfide. Hydrogen sulfide + 6 Oxidized ferredoxin + 3 H2O <=> Sulfite + 6 Reduced ferredoxin + 6 H+ (R00859, EC 1.8.7.1). Catalysed by sulfite reductase (ferredoxin): HKX69_07125.

UDP-Glc biosynthesis, Glc => UDP-Glc (module M00549, complete in this genome)
1) alpha-D-Glucose <=> alpha-D-Glucose 6-phosphate. Reaction R01786 (HKX69_06595, HKX69_19045, HKX69_25300, HKX69_30850), as in step 1 of module M00001. Alternatively: Reaction R02189 (HKX69_12285), as in step 1 of module M00001.
2) alpha-D-Glucose 6-phosphate <=> D-Glucose 1-phosphate. D-Glucose 1-phosphate <=> alpha-D-Glucose 6-phosphate (R00959, EC 5.4.2.2). Catalysed by phosphoglucomutase: HKX69_32870.
3) D-Glucose 1-phosphate <=> UDP-glucose. UTP + D-Glucose 1-phosphate <=> Diphosphate + UDP-glucose (R00289, EC 2.7.7.9). Catalysed by UTP--glucose-1-phosphate uridylyltransferase: galU (HKX69_19870).

Glycine cleavage system (module M00621, complete in this genome)
1) Glycine + Lipoylprotein <=> [Protein]-S8-aminomethyldihydrolipoyllysine + CO2 (R03425, EC 1.4.4.2). Catalysed by glycine cleavage system P protein (glycine dehydrogenase): gcvP (HKX69_29365).
2) [Protein]-S8-aminomethyldihydrolipoyllysine + Tetrahydrofolate <=> Dihydrolipoylprotein + 5,10-Methylenetetrahydrofolate + Ammonia (R04125, EC 2.1.2.10). Catalysed by glycine cleavage system T protein (aminomethyltransferase): gcvT (HKX69_10350).
3) Dihydrolipoylprotein <=> Lipoylprotein. Dihydrolipoylprotein + NAD+ <=> Lipoylprotein + NADH + H+ (R03815, EC 1.8.1.4). Catalysed by dihydrolipoyl dehydrogenase: lpdA.
4) From the substrate of step 2: Glycine + Tetrahydrofolate <=> Ammonia + 5,10-Methylenetetrahydrofolate. Glycine + Tetrahydrofolate + NAD+ <=> 5,10-Methylenetetrahydrofolate + Ammonia + CO2 + NADH + H+ (R01221, EC 1.4.1.27). Catalysed by glycine cleavage system P protein (glycine dehydrogenase): gcvP; dihydrolipoyl dehydrogenase: lpdA; glycine cleavage system T protein (aminomethyltransferase): gcvT; glycine cleavage system H protein: gcvH (HKX69_10355).

Galactose degradation, Leloir pathway, galactose => alpha-D-glucose-1P (module M00632, complete in this genome)
1) D-Galactose <=> alpha-D-Galactose (R10619, EC 5.1.3.3). Catalysed by aldose 1-epimerase: HKX69_16220, HKX69_23915, HKX69_23985.
2) alpha-D-Galactose <=> alpha-D-Galactose 1-phosphate. ATP + alpha-D-Galactose <=> ADP + alpha-D-Galactose 1-phosphate (R01092, EC 2.7.1.6). Catalysed by galactokinase: galK (HKX69_20085).
3) alpha-D-Galactose 1-phosphate + UDP-glucose <=> UDP-alpha-D-galactose + D-Glucose 1-phosphate. UDP-glucose + alpha-D-Galactose 1-phosphate <=> D-Glucose 1-phosphate + UDP-alpha-D-galactose (R00955, EC 2.7.7.12). Catalysed by UDPglucose--hexose-1-phosphate uridylyltransferase: galT (HKX69_20075).
4) UDP-alpha-D-galactose <=> UDP-glucose. UDP-glucose <=> UDP-alpha-D-galactose (R00291, EC 5.1.3.2). Catalysed by UDP-glucose 4-epimerase: galE (HKX69_04575), HKX69_15015, galE (HKX69_20080), galE (HKX69_23085).

Leucine biosynthesis, 2-oxoisovalerate => 2-oxoisocaproate (module M00432, complete in this genome)
1) 3-Methyl-2-oxobutanoic acid + Acetyl-CoA <=> alpha-Isopropylmalate. alpha-Isopropylmalate + CoA <=> Acetyl-CoA + 3-Methyl-2-oxobutanoic acid + H2O (R01213, EC 2.3.3.13). Catalysed by 2-isopropylmalate synthase: HKX69_10030, leuA (HKX69_23440).
2) alpha-Isopropylmalate => (2R,3S)-3-Isopropylmalate. alpha-Isopropylmalate <=> 2-Isopropylmaleate + H2O (R03968, EC 4.2.1.33). Catalysed by 3-isopropylmalate/(R)-2-methylmalate dehydratase large subunit: leuC (HKX69_09835); 3-isopropylmalate/(R)-2-methylmalate dehydratase small subunit: leuD (HKX69_09830). Then: (2R,3S)-3-Isopropylmalate <=> 2-Isopropylmaleate + H2O (R04001, EC 4.2.1.33). Catalysed by 3-isopropylmalate/(R)-2-methylmalate dehydratase large subunit: leuC; 3-isopropylmalate/(R)-2-methylmalate dehydratase small subunit: leuD.
3) (2R,3S)-3-Isopropylmalate <=> 4-Methyl-2-oxopentanoate. (2R,3S)-3-Isopropylmalate + NAD+ <=> (2S)-2-Isopropyl-3-oxosuccinate + NADH + H+ (R04426, EC 1.1.1.85). Catalysed by 3-isopropylmalate dehydrogenase: HKX69_10065. Then: 4-Methyl-2-oxopentanoate + CO2 <=> (2S)-2-Isopropyl-3-oxosuccinate (R01652). Non-enzymatic.

Lipoic acid biosynthesis, plants and bacteria, octanoyl-ACP => dihydrolipoyl-E2/H (module M00881, complete in this genome)
1) Octanoyl-[acp] <=> [Lipoyl-carrier protein E2]-N6-octanoyl-L-lysine. Octanoyl-[acp] + Lipoyl-carrier protein E2 <=> [Lipoyl-carrier protein E2]-N6-octanoyl-L-lysine + Acyl-carrier protein (R12427, EC 2.3.1.181). Catalysed by lipoyl(octanoyl) transferase: lipB (HKX69_24990).
2) [Lipoyl-carrier protein E2]-N6-octanoyl-L-lysine <=> Enzyme N6-(dihydrolipoyl)lysine. [Lipoyl-carrier protein E2]-N6-octanoyl-L-lysine + [Fe-S] cluster scaffold protein carrying a [4Fe-4S]2+ cluster + 2 S-Adenosyl-L-methionine + 2 Reduced [2Fe-2S] ferredoxin + 8 H+ <=> Enzyme N6-(dihydrolipoyl)lysine + [Fe-S] cluster scaffold protein + 2 Hydrogen sulfide + 4 Fe2+ + 2 L-Methionine + 2 5'-Deoxyadenosine + 2 Oxidized [2Fe-2S] ferredoxin (R12423, EC 2.8.1.8). Catalysed by lipoyl synthase: lipA (HKX69_24985).
3) From the substrate of step 1: Octanoyl-[acp] <=> [Glycine cleavage system H]-N6-octanoyl-L-lysine. Octanoyl-[acp] + Glycine cleavage system H <=> [Glycine cleavage system H]-N6-octanoyl-L-lysine + Acyl-carrier protein (R12428, EC 2.3.1.181). Catalysed by lipoyl(octanoyl) transferase: lipB.
4) [Glycine cleavage system H]-N6-octanoyl-L-lysine <=> Dihydrolipoylprotein. [Glycine cleavage system H]-N6-octanoyl-L-lysine + [Fe-S] cluster scaffold protein carrying a [4Fe-4S]2+ cluster + 2 S-Adenosyl-L-methionine + 2 Reduced [2Fe-2S] ferredoxin + 8 H+ <=> Dihydrolipoylprotein + [Fe-S] cluster scaffold protein + 2 Hydrogen sulfide + 4 Fe2+ + 2 L-Methionine + 2 5'-Deoxyadenosine + 2 Oxidized [2Fe-2S] ferredoxin (R12424, EC 2.8.1.8). Catalysed by lipoyl synthase: lipA.

Proline metabolism (module M00972, complete in this genome)
1) L-Ornithine <=> L-Glutamate 5-semialdehyde. L-Ornithine + 2-Oxoglutarate <=> L-Glutamate 5-semialdehyde + L-Glutamate (R00667, EC 2.6.1.13). Catalysed by ornithine--oxo-acid transaminase: HKX69_04490, rocD (HKX69_13240), rocD (HKX69_30230).
2) L-Glutamate 5-semialdehyde <=> (S)-1-Pyrroline-5-carboxylate. L-Glutamate 5-semialdehyde <=> (S)-1-Pyrroline-5-carboxylate + H2O (R03314). Non-enzymatic.
3) (S)-1-Pyrroline-5-carboxylate <=> L-Proline. L-Proline + NAD+ <=> (S)-1-Pyrroline-5-carboxylate + NADH + H+ (R01248, EC 1.5.1.2). Catalysed by pyrroline-5-carboxylate reductase: proC (HKX69_15075). Alternatively: L-Proline + NADP+ <=> (S)-1-Pyrroline-5-carboxylate + NADPH + H+ (R01251, EC 1.5.1.2). Catalysed by pyrroline-5-carboxylate reductase: proC.
4) L-Proline <=> (S)-1-Pyrroline-5-carboxylate. L-Proline + Quinone <=> (S)-1-Pyrroline-5-carboxylate + Hydroquinone (R01253, EC 1.5.5.2). Catalysed by proline dehydrogenase: HKX69_10085.

Serine biosynthesis, glycerate-3P => serine (module M00020, complete in this genome)
1) 3-Phospho-D-glycerate <=> 3-Phosphonooxypyruvate. 3-Phospho-D-glycerate + NAD+ <=> 3-Phosphonooxypyruvate + NADH + H+ (R01513, EC 1.1.1.95). Catalysed by D-3-phosphoglycerate dehydrogenase / 2-oxoglutarate reductase: HKX69_10105.
2) 3-Phosphonooxypyruvate <=> O-Phospho-L-serine. O-Phospho-L-serine + 2-Oxoglutarate <=> 3-Phosphonooxypyruvate + L-Glutamate (R04173, EC 2.6.1.52). Catalysed by phosphoserine aminotransferase: serC (HKX69_19345).
3) O-Phospho-L-serine <=> L-Serine. O-Phospho-L-serine + H2O <=> L-Serine + Orthophosphate (R00582, EC 3.1.3.3). Catalysed by phosphoserine phosphatase: serB (HKX69_27070).

C10-C20 isoprenoid biosynthesis, bacteria (module M00364, complete in this genome)
1) Dimethylallyl diphosphate + Isopentenyl diphosphate <=> Geranyl diphosphate. Dimethylallyl diphosphate + Isopentenyl diphosphate <=> Diphosphate + Geranyl diphosphate (R01658, EC 2.5.1.1). Catalysed by geranylgeranyl diphosphate synthase, type I: HKX69_00865, HKX69_04520, HKX69_11400, HKX69_32170.
2) Geranyl diphosphate + Isopentenyl diphosphate <=> trans,trans-Farnesyl diphosphate. Geranyl diphosphate + Isopentenyl diphosphate <=> Diphosphate + trans,trans-Farnesyl diphosphate (R02003, EC 2.5.1.10). Catalysed by geranylgeranyl diphosphate synthase, type I: HKX69_00865, HKX69_04520, HKX69_11400, HKX69_32170.
3) trans,trans-Farnesyl diphosphate + Isopentenyl diphosphate <=> Geranylgeranyl diphosphate. trans,trans-Farnesyl diphosphate + Isopentenyl diphosphate <=> Diphosphate + Geranylgeranyl diphosphate (R02061, EC 2.5.1.29). Catalysed by geranylgeranyl diphosphate synthase, type I: HKX69_00865, HKX69_04520, HKX69_11400, HKX69_32170.

Proline biosynthesis, glutamate => proline (module M00015, complete in this genome)
1) L-Glutamate <=> L-Glutamyl 5-phosphate. ATP + L-Glutamate <=> ADP + L-Glutamyl 5-phosphate (R00239, EC 2.7.2.11). Catalysed by glutamate 5-kinase: HKX69_23095.
2) L-Glutamyl 5-phosphate <=> L-Glutamate 5-semialdehyde. L-Glutamate 5-semialdehyde + Orthophosphate + NADP+ <=> L-Glutamyl 5-phosphate + NADPH + H+ (R03313, EC 1.2.1.41). Catalysed by glutamate-5-semialdehyde dehydrogenase: HKX69_23105.
3) L-Glutamate 5-semialdehyde <=> (S)-1-Pyrroline-5-carboxylate. L-Glutamate 5-semialdehyde <=> (S)-1-Pyrroline-5-carboxylate + H2O (R03314). Non-enzymatic.
4) (S)-1-Pyrroline-5-carboxylate <=> L-Proline. Reaction R01251 (proC), as in step 3 of module M00972.

Propanoyl-CoA metabolism, propanoyl-CoA => succinyl-CoA (module M00741, complete in this genome)
1) Propanoyl-CoA <=> (S)-Methylmalonyl-CoA. ATP + Propanoyl-CoA + HCO3- <=> ADP + Orthophosphate + (S)-Methylmalonyl-CoA (R01859, EC 6.4.1.3). Catalysed by acetyl-CoA/propionyl-CoA/long-chain acyl-CoA carboxylase, biotin carboxylase, biotin carboxyl carrier protein: HKX69_12860; propionyl-CoA/long-chain acyl-CoA carboxylase carboxyl transferase subunit: HKX69_12840; acyl-CoA carboxylase epsilon subunit: HKX69_12845.
2) (S)-Methylmalonyl-CoA <=> (R)-Methylmalonyl-CoA. (R)-Methylmalonyl-CoA <=> (S)-Methylmalonyl-CoA (R02765, EC 5.1.99.1). Catalysed by methylmalonyl-CoA/ethylmalonyl-CoA epimerase: HKX69_08155, mce (HKX69_10775).
3) (R)-Methylmalonyl-CoA <=> Succinyl-CoA (R00833, EC 5.4.99.2). Catalysed by methylmalonyl-CoA mutase: HKX69_07990, scpA (HKX69_07995); methylmalonyl-CoA mutase, N-terminal domain: HKX69_13100, HKX69_17105.

Pyruvate oxidation, pyruvate => acetyl-CoA (module M00307, complete in this genome)
1) Pyruvate + Thiamin diphosphate => 2-(alpha-Hydroxyethyl)thiamine diphosphate. Pyruvate + Thiamin diphosphate <=> 2-(alpha-Hydroxyethyl)thiamine diphosphate + CO2 (R00014, EC 1.2.4.1, 2.2.1.6). Catalysed by pyruvate dehydrogenase E1 component subunit alpha: pdhA (HKX69_33740); pyruvate dehydrogenase E1 component subunit beta: HKX69_33745; pyruvate dehydrogenase E1 component: aceE (HKX69_24080), aceE (HKX69_25030); acetolactate synthase I/II/III large subunit: HKX69_10120, HKX69_21935; acetolactate synthase I/III small subunit: ilvN.
2) 2-(alpha-Hydroxyethyl)thiamine diphosphate + Enzyme N6-(lipoyl)lysine <=> [Dihydrolipoyllysine-residue acetyltransferase] S-acetyldihydrolipoyllysine + Thiamin diphosphate (R03270, EC 1.2.4.1). Catalysed by pyruvate dehydrogenase E1 component subunit alpha: pdhA; pyruvate dehydrogenase E1 component subunit beta: HKX69_33745; pyruvate dehydrogenase E1 component: aceE.
3) [Dihydrolipoyllysine-residue acetyltransferase] S-acetyldihydrolipoyllysine => Acetyl-CoA + Enzyme N6-(dihydrolipoyl)lysine. Acetyl-CoA + Enzyme N6-(dihydrolipoyl)lysine <=> CoA + [Dihydrolipoyllysine-residue acetyltransferase] S-acetyldihydrolipoyllysine (R02569, EC 2.3.1.12). Catalysed by pyruvate dehydrogenase E2 component (dihydrolipoyllysine-residue acetyltransferase): sucB (HKX69_25040), HKX69_33750.
- Alternative to steps 1-3: Pyruvate <=> Acetyl-CoA. Pyruvate + CoA + NAD+ <=> Acetyl-CoA + CO2 + NADH + H+ (R00209, EC 1.2.1.104). Catalysed by pyruvate dehydrogenase E1 component subunit alpha: pdhA; pyruvate dehydrogenase E1 component subunit beta: HKX69_33745; pyruvate dehydrogenase E1 component: aceE; dihydrolipoyl dehydrogenase: lpdA; pyruvate dehydrogenase E2 component (dihydrolipoyllysine-residue acetyltransferase): sucB, HKX69_33750. Alternatively: 2 Reduced ferredoxin + Acetyl-CoA + CO2 + 2 H+ <=> 2 Oxidized ferredoxin + Pyruvate + CoA (R01196, EC 1.2.7.11). Catalysed by 2-oxoglutarate/2-oxoacid ferredoxin oxidoreductase subunit alpha: HKX69_14355; 2-oxoglutarate/2-oxoacid ferredoxin oxidoreductase subunit beta: HKX69_14360.
4) Enzyme N6-(dihydrolipoyl)lysine <=> Enzyme N6-(lipoyl)lysine. Reaction R07618 (lpdA), as in step 6 of module M00009.

Phosphatidylethanolamine (PE) biosynthesis, PA => PS => PE (module M00093, complete in this genome)
1) Phosphatidate <=> CDP-diacylglycerol. CTP + Phosphatidate <=> Diphosphate + CDP-diacylglycerol (R01799, EC 2.7.7.41). Catalysed by phosphatidate cytidylyltransferase: HKX69_09475.
2) CDP-diacylglycerol <=> Phosphatidylserine. CDP-diacylglycerol + L-Serine <=> CMP + Phosphatidylserine (R01800, EC 2.7.8.8). Catalysed by CDP-diacylglycerol---serine O-phosphatidyltransferase: pssA (HKX69_05580).
3) Phosphatidylserine <=> Phosphatidylethanolamine. Phosphatidylserine <=> Phosphatidylethanolamine + CO2 (R02055, EC 4.1.1.65). Catalysed by phosphatidylserine decarboxylase: HKX69_05575.

GDP-Man biosynthesis, Fru-6P => GDP-Man (module M01000, complete in this genome)
1) D-Fructose 6-phosphate <=> D-Mannose 6-phosphate. D-Mannose 6-phosphate <=> D-Fructose 6-phosphate (R00772, EC 5.3.1.8). Catalysed by mannose-6-phosphate isomerase: manA (HKX69_20745), HKX69_33090.
2) D-Mannose 6-phosphate <=> D-Mannose 1-phosphate (R01818, EC 5.4.2.8). Catalysed by phosphomannomutase: HKX69_12885, HKX69_20730; mannose-1-phosphate guanylyltransferase / phosphomannomutase: HKX69_29315.
3) D-Mannose 1-phosphate <=> GDP-mannose. GTP + D-Mannose 1-phosphate <=> Diphosphate + GDP-mannose (R00885, EC 2.7.7.13). Catalysed by mannose-1-phosphate guanylyltransferase: HKX69_20680; mannose-1-phosphate guanylyltransferase / phosphomannomutase: HKX69_29315.

Phosphate acetyltransferase-acetate kinase pathway, acetyl-CoA => acetate (module M00579, complete in this genome)
1) Acetyl-CoA <=> Acetyl phosphate. Acetyl-CoA + Orthophosphate <=> CoA + Acetyl phosphate (R00230, EC 2.3.1.8). Catalysed by phosphate acetyltransferase: pta (HKX69_10660).
2) Acetyl phosphate <=> Acetate. ATP + Acetate <=> ADP + Acetyl phosphate (R00315, EC 2.7.2.1). Catalysed by acetate kinase: HKX69_10665.

Reductive citrate cycle (Arnon-Buchanan cycle) (module M00173, partly present)
1) Acetyl-CoA <=> Pyruvate. Reaction R01196 (HKX69_14355, HKX69_14360), as in the alternative to steps 1-3 of module M00307.
2) Pyruvate <=> Phosphoenolpyruvate. ATP + Pyruvate + Orthophosphate <=> AMP + Phosphoenolpyruvate + Diphosphate (R00206, EC 2.7.9.1). Catalysed by pyruvate, orthophosphate dikinase: HKX69_00310, HKX69_23600, HKX69_33530.
3) Phosphoenolpyruvate <=> Oxaloacetate. Orthophosphate + Oxaloacetate <=> H2O + Phosphoenolpyruvate + CO2 (R00345, EC 4.1.1.31). Catalysed by phosphoenolpyruvate carboxylase: ppc (HKX69_20125).
- Alternative to steps 2-3: Pyruvate <=> Oxaloacetate. ATP + Pyruvate + HCO3- <=> ADP + Orthophosphate + Oxaloacetate (R00344, EC 6.4.1.1). Catalysed by pyruvate carboxylase: HKX69_02110.
4) Oxaloacetate <=> (S)-Malate. Reaction R00342 (HKX69_13315), as in step 10 of module M00009.
5) (S)-Malate <=> Fumarate. Reaction R01082 (HKX69_12335, HKX69_12350), as in step 9 of module M00009.
6) Fumarate <=> Succinate. Reaction R02164 (HKX69_03510, HKX69_12195, HKX69_13165, HKX69_03505, HKX69_12200, HKX69_13170, HKX69_03515, sdhC, HKX69_13160), as in step 8 of module M00009.
7) Succinate <=> Succinyl-CoA. Reaction R00405 (sucD, sucC), as in step 7 of module M00009.
8) Succinyl-CoA <=> 2-Oxoglutarate. Reaction R01197 (HKX69_14355, HKX69_14360), as in the alternative to steps 4-5 of module M00009.
9) 2-Oxoglutarate <=> Isocitrate. Reaction R00267 (HKX69_03935), as in step 3 of module M00009.
10) Isocitrate <=> cis-Aconitate. Reaction R01900 (acnA), as in step 2 of module M00009.
11) cis-Aconitate <=> Citrate. Reaction R01325 (acnA), as in step 2 of module M00009.
12) Citrate <=> (3S)-Citryl-CoA. Reaction R01322. No gene is listed for this step.
13) (3S)-Citryl-CoA <=> Oxaloacetate + Acetyl-CoA. Reaction R00354. No gene is listed for this step.

Cobalamin biosynthesis, anaerobic, uroporphyrinogen III => sirohydrochlorin => cobyrinate a,c-diamide (module M00924, partly present)
1) Uroporphyrinogen III <=> Precorrin 2. Reaction R03194 (cobA, HKX69_14970), as in step 6 of module M00846.
2) Precorrin 2 <=> Sirohydrochlorin. Reaction R03947 (cobA), as in step 7 of module M00846.
3) Sirohydrochlorin <=> Cobalt-sirohydrochlorin. Sirohydrochlorin + Cobalt ion <=> Cobalt-sirohydrochlorin + 2 H+ (R05807, EC 4.99.1.3). Catalysed by sirohydrochlorin cobaltochelatase: HKX69_26775.
4) Cobalt-sirohydrochlorin <=> Cobalt-factor III. Cobalt-sirohydrochlorin + S-Adenosyl-L-methionine <=> Cobalt-factor III + S-Adenosyl-L-homocysteine (R05808, EC 2.1.1.151). Catalysed by precorrin-2/cobalt-factor-2 C20-methyltransferase: cobI (HKX69_26805).
5) Cobalt-factor III <=> Cobalt-precorrin 4. S-Adenosyl-L-methionine + Cobalt-factor III + Reduced acceptor <=> S-Adenosyl-L-homocysteine + Cobalt-precorrin 4 + Acceptor (R11580, EC 2.1.1.272). Catalysed by cobalt-precorrin 5A hydrolase / cobalt-factor III methyltransferase / precorrin-3B C17-methyltransferase: cobJ (HKX69_26785).
6) Cobalt-precorrin 4 <=> Cobalt-precorrin 5A. Cobalt-precorrin 4 + S-Adenosyl-L-methionine <=> Cobalt-precorrin 5A + S-Adenosyl-L-homocysteine (R05810, EC 2.1.1.271). Catalysed by precorrin-4/cobalt-precorrin-4 C11-methyltransferase: cobM (HKX69_26795).
7) Cobalt-precorrin 5A <=> Cobalt-precorrin 5B. Cobalt-precorrin 5A + H2O <=> Cobalt-precorrin 5B + Acetaldehyde (R07772, EC 3.7.1.12). Catalysed by cobalt-precorrin 5A hydrolase / cobalt-factor III methyltransferase / precorrin-3B C17-methyltransferase: cobJ.
8) Cobalt-precorrin 5B <=> Cobalt-precorrin 6. Reaction R07773. No gene is listed for this step.
9) Cobalt-precorrin 6 <=> Cobalt-dihydro-precorrin 6. Cobalt-precorrin 6 + NADH + H+ <=> Cobalt-dihydro-precorrin 6 + NAD+ (R05812, EC 1.3.1.106). Catalysed by precorrin-6A/cobalt-precorrin-6A reductase: HKX69_04285.
10) Cobalt-dihydro-precorrin 6 <=> Cobalt-precorrin 7. Cobalt-dihydro-precorrin 6 + S-Adenosyl-L-methionine <=> Cobalt-precorrin 7 + S-Adenosyl-L-homocysteine + CO2 (R07774, EC 2.1.1.196). Catalysed by precorrin-6B C5,15-methyltransferase / cobalt-precorrin-6B C5,C15-methyltransferase: cbiE (HKX69_26790), cbiE (HKX69_28465).
11) Cobalt-precorrin 7 <=> Cobalt-precorrin 8. Cobalt-precorrin 7 + S-Adenosyl-L-methionine <=> Cobalt-precorrin 8 + S-Adenosyl-L-homocysteine (R07775, EC 2.1.1.289). Catalysed by precorrin-6B C5,15-methyltransferase / cobalt-precorrin-6B C5,C15-methyltransferase: cbiE.
12) Cobalt-precorrin 8 <=> Cobyrinate (R05814, EC 5.4.99.60). Catalysed by precorrin-8X/cobalt-precorrin-8 methylmutase: HKX69_26780.
13) Cobyrinate <=> Cob(II)yrinate a,c diamide. Cobyrinate + 2 L-Glutamine + 2 ATP + 2 H2O <=> Cob(II)yrinate a,c diamide + 2 L-Glutamate + 2 ADP + 2 Orthophosphate (R05815, EC 6.3.5.11). Catalysed by cobyrinic acid a,c-diamide synthase: HKX69_26810.

Tetrahydrofolate biosynthesis, GTP => THF (module M00126, partly present)
1) GTP <=> Formamidopyrimidine nucleoside triphosphate. GTP + H2O <=> Formamidopyrimidine nucleoside triphosphate (R00428, EC 3.5.4.16). Catalysed by GTP cyclohydrolase IA: folE (HKX69_15365).
2) Formamidopyrimidine nucleoside triphosphate <=> 2,5-Diaminopyrimidine nucleoside triphosphate. Formamidopyrimidine nucleoside triphosphate + H2O <=> 2,5-Diaminopyrimidine nucleoside triphosphate + Formate (R05046, EC 3.5.4.16). Catalysed by GTP cyclohydrolase IA: folE.
3) 2,5-Diaminopyrimidine nucleoside triphosphate <=> 2,5-Diamino-6-(5'-triphosphoryl-3',4'-trihydroxy-2'-oxopentyl)-amino-4-oxopyrimidine (R05048, EC 3.5.4.16). Catalysed by GTP cyclohydrolase IA: folE.
4) 2,5-Diamino-6-(5'-triphosphoryl-3',4'-trihydroxy-2'-oxopentyl)-amino-4-oxopyrimidine <=> 7,8-Dihydroneopterin 3'-triphosphate. 7,8-Dihydroneopterin 3'-triphosphate + H2O <=> 2,5-Diamino-6-(5'-triphosphoryl-3',4'-trihydroxy-2'-oxopentyl)-amino-4-oxopyrimidine (R04639, EC 3.5.4.16). Catalysed by GTP cyclohydrolase IA: folE.
5) 7,8-Dihydroneopterin 3'-triphosphate <=> Dihydroneopterin phosphate. Reaction R04638. No gene is listed for this step.
6) Dihydroneopterin phosphate <=> 7,8-Dihydroneopterin. Reaction R04621. No gene is listed for this step.
- Alternative to steps 5-6: 7,8-Dihydroneopterin 3'-triphosphate <=> 7,8-Dihydroneopterin. 7,8-Dihydroneopterin 3'-triphosphate + 3 H2O <=> 7,8-Dihydroneopterin + 3 Orthophosphate (R04620, EC 3.1.3.1). Catalysed by alkaline phosphatase: HKX69_03155; alkaline phosphatase D: HKX69_25620, HKX69_29830.
7) 7,8-Dihydroneopterin <=> 6-(Hydroxymethyl)-7,8-dihydropterin. 7,8-Dihydroneopterin <=> Glycolaldehyde + 6-(Hydroxymethyl)-7,8-dihydropterin (R03504, EC 4.1.2.25). Catalysed by 7,8-dihydroneopterin aldolase/epimerase/oxygenase: folB (HKX69_15350).
8) 6-(Hydroxymethyl)-7,8-dihydropterin <=> 6-Hydroxymethyl-7,8-dihydropterin diphosphate. ATP + 6-(Hydroxymethyl)-7,8-dihydropterin <=> AMP + 6-Hydroxymethyl-7,8-dihydropterin diphosphate (R03503, EC 2.7.6.3). Catalysed by 2-amino-4-hydroxy-6-hydroxymethyldihydropteridine diphosphokinase: folK (HKX69_15355).
9) From the product of step 7: 6-(Hydroxymethyl)-7,8-dihydropterin <=> Dihydropteroate. 6-(Hydroxymethyl)-7,8-dihydropterin + 4-Aminobenzoate <=> Dihydropteroate + H2O (R03066, EC 2.5.1.15). Catalysed by dihydropteroate synthase: folP (HKX69_12005), folP (HKX69_15340).
10) From the product of step 8: 6-Hydroxymethyl-7,8-dihydropterin diphosphate <=> Dihydropteroate. 6-Hydroxymethyl-7,8-dihydropterin diphosphate + 4-Aminobenzoate <=> Diphosphate + Dihydropteroate (R03067, EC 2.5.1.15). Catalysed by dihydropteroate synthase: folP.
11) Dihydropteroate <=> Dihydrofolate. ATP + Dihydropteroate + L-Glutamate <=> ADP + Orthophosphate + Dihydrofolate (R02237, EC 6.3.2.12, 6.3.2.17). Catalysed by dihydrofolate synthase / folylpolyglutamate synthase: HKX69_22975.
12) Dihydrofolate <=> Tetrahydrofolate. Reaction R00936 or R00939. No gene is listed for this step.

Cobalamin biosynthesis, aerobic, uroporphyrinogen III => precorrin 2 => cobyrinate a,c-diamide (module M00925, partly present)
1) Uroporphyrinogen III <=> Precorrin 2. Reaction R03194 (cobA, HKX69_14970), as in step 6 of module M00846.
2) Precorrin 2 <=> Precorrin 3A. S-Adenosyl-L-methionine + Precorrin 2 <=> S-Adenosyl-L-homocysteine + Precorrin 3A + H+ (R03948, EC 2.1.1.130). Catalysed by precorrin-2/cobalt-factor-2 C20-methyltransferase: cobI.
3) Precorrin 3A <=> Precorrin 3B. Reaction R05217. No gene is listed for this step.
4) Precorrin 3B <=> Precorrin 4. S-Adenosyl-L-methionine + Precorrin 3B <=> S-Adenosyl-L-homocysteine + Precorrin 4 (R05180, EC 2.1.1.131). Catalysed by cobalt-precorrin 5A hydrolase / cobalt-factor III methyltransferase / precorrin-3B C17-methyltransferase: cobJ.
5) Precorrin 4 <=> Precorrin 5. S-Adenosyl-L-methionine + Precorrin 4 <=> S-Adenosyl-L-homocysteine + Precorrin 5 (R05181, EC 2.1.1.133). Catalysed by precorrin-4/cobalt-precorrin-4 C11-methyltransferase: cobM.
6) Precorrin 5 <=> Precorrin 6X. Precorrin 6X + Acetate + S-Adenosyl-L-homocysteine <=> Precorrin 5 + S-Adenosyl-L-methionine + H2O (R05219, EC 2.1.1.152). Catalysed by precorrin-6A synthase: cobF (HKX69_04280).
7) Precorrin 6X <=> Precorrin 6Y. Precorrin 6Y + NADP+ <=> Precorrin 6X + NADPH + H+ (R05150, EC 1.3.1.54). Catalysed by precorrin-6A/cobalt-precorrin-6A reductase: HKX69_04285.
8) Precorrin 6Y <=> Precorrin 8X. 2 S-Adenosyl-L-methionine + Precorrin 6Y <=> 2 S-Adenosyl-L-homocysteine + Precorrin 8X + CO2 (R05149, EC 2.1.1.132). Catalysed by precorrin-6B C5,15-methyltransferase / cobalt-precorrin-6B C5,C15-methyltransferase: cbiE.
9) Precorrin 8X <=> Hydrogenobyrinate (R05177, EC 5.4.99.61). Catalysed by precorrin-8X/cobalt-precorrin-8 methylmutase: HKX69_26780.
10) Hydrogenobyrinate <=> Hydrogenobyrinate a,c diamide. Hydrogenobyrinate + 2 L-Glutamine + 2 ATP + 2 H2O <=> Hydrogenobyrinate a,c diamide + 2 Orthophosphate + 2 L-Glutamate + 2 ADP (R05224, EC 6.3.5.9). Catalysed by cobyrinic acid a,c-diamide synthase: HKX69_26810.
11) Hydrogenobyrinate a,c diamide <=> Cob(II)yrinate a,c diamide. Hydrogenobyrinate a,c diamide + Cobalt ion + ATP + H2O <=> Cob(II)yrinate a,c diamide + Orthophosphate + ADP + H+ (R05227, EC 6.6.1.2). Catalysed by cobaltochelatase CobN: cobN (HKX69_26825).

Heme biosynthesis, plants and bacteria, glutamate => heme (module M00121, partly present)
1) L-Glutamate <=> L-Glutamyl-tRNA(Glu). tRNA(Glu) + L-Glutamate + ATP <=> L-Glutamyl-tRNA(Glu) + Diphosphate + AMP (R05578, EC 6.1.1.17). Catalysed by glutamyl-tRNA synthetase: HKX69_09900.
2) L-Glutamyl-tRNA(Glu) <=> (S)-4-Amino-5-oxopentanoate. Reaction R04109 (HKX69_14980), as in step 1 of module M00926.
3) (S)-4-Amino-5-oxopentanoate <=> 5-Aminolevulinate. Reaction R02272 (HKX69_08105, hemL, HKX69_32610), as in step 2 of module M00926.
4) 5-Aminolevulinate <=> Porphobilinogen. Reaction R00036 (hemB), as in step 3 of module M00926.
5) Porphobilinogen <=> Hydroxymethylbilane. Reaction R00084 (hemC), as in step 4 of module M00926.
6) Hydroxymethylbilane <=> Uroporphyrinogen III. Reaction R03165 (HKX69_21085, HKX69_14970), as in step 5 of module M00926.
7) Uroporphyrinogen III <=> Coproporphyrinogen III. Reaction R03197 (hemE), as in step 6 of module M00926.
8) Coproporphyrinogen III <=> Protoporphyrinogen IX. Reaction R03220 or R06895. No gene is listed for this step.
